One subsystem of EMBL GEMs Acinetobacter johnsonii XBB1, a genome-scale metabolic model of Acinetobacter johnsonii XBB1: 26 reactions and 19 genes.
The model file names no subsystems; reactions are grouped by the subsystem or pathway that their identifiers have in BiGG, VMH, KEGG or MetaCyc, so a group may be only a fragment of its pathway.

1. Murein D,D-endopeptidase (murein5px4p) (periplasm)
   H2O + Two disacharide linked murein units, pentapeptide crosslinked tetrapeptide (A2pm->D-ala) (middle of chain) → Two linked disacharide pentapeptide and tetrapeptide murein units (uncrosslinked, middle of chain)  (periplasm)
   Genes: WP_035330556.1

2. Murein D,D-endopeptidase (murein4px4px4p) (periplasm)
   H2O + Three disacharide linked murein units (tetrapeptide crosslinked tetrapeptide (A2pm->D-ala) & tetrapeptide corsslinked tetrapeptide (A2pm->D-ala)) (middle of chain) → Three disacharide linked murein units (tetrapeptide crosslinked tetrapeptide (A2pm->D-ala), one uncrosslinked tetrapaptide) (middle of chain)  (periplasm)
   Genes: WP_035330556.1

3. Murein lytic transglycosylase (murein4px4p4p) (periplasm)
   Three disacharide linked murein units (tetrapeptide crosslinked tetrapeptide (A2pm->D-ala), one uncrosslinked tetrapaptide) (middle of chain) → N-Acetyl-D-glucosamine(anhydrous)N-Acetylmuramyl-tetrapeptide + Two disacharide linked murein units, tetrapeptide corsslinked tetrapeptide (A2pm->D-ala) (middle of chain)  (periplasm)
   Genes: WP_010326357.1 or WP_010326766.1 or WP_010327207.1 or WP_010327567.1 or WP_029575083.1 or WP_029575084.1

4. N-Acetyl-D-glucosamine(anhydrous)N-Acetylmuramyl-tetrapeptide amidase (periplasm)
   N-Acetyl-D-glucosamine(anhydrous)N-Acetylmuramyl-tetrapeptide + H2O → L-alanine-D-glutamate-meso-2,6-diaminoheptanedioate-D-alanine + N-Acetyl-D-glucosamine(anhydrous)N-Acetylmuramic acid  (periplasm)
   Genes: WP_024160906.1

5. GlcNAc-anhMurNAc transport in via proton symport (periplasm)
   N-Acetyl-D-glucosamine(anhydrous)N-Acetylmuramic acid [periplasm] + H+ [periplasm] → N-Acetyl-D-glucosamine(anhydrous)N-Acetylmuramic acid [cytosol] + H+ [cytosol]
   Genes: WP_010326465.1 or WP_010326615.1

6. N-Acetyl-D-glucosamine(anhydrous)N-Acetylmuramyl beta -1,4-N-acetylglucosaminidase
   N-Acetyl-D-glucosamine(anhydrous)N-Acetylmuramic acid + H2O → N-Acetyl-D-glucosamine + 1,6-anhydrous-N-Acetylmuramate  (cytosol)
   Genes: WP_010325905.1

7. N-acetylglucosamine kinase, EC 2.7.1.59
   N-Acetyl-D-glucosamine + ATP → N-Acetyl-D-glucosamine 6-phosphate + ADP + H+  (cytosol)

8. 1,6-anhydrous-N-Acetylmuramate kinase
   1,6-anhydrous-N-Acetylmuramate + ATP + H2O → N-acetylmuramate 6-phosphate + ADP + H+  (cytosol)
   Genes: WP_058952469.1

9. GlcNAc-anhMurNAc tetrapeptide transport in via proton symport (periplasm)
   N-Acetyl-D-glucosamine(anhydrous)N-Acetylmuramyl-tetrapeptide [periplasm] + H+ [periplasm] → N-Acetyl-D-glucosamine(anhydrous)N-Acetylmuramyl-tetrapeptide [cytosol] + H+ [cytosol]
   Genes: WP_010326465.1 or WP_010326615.1

10. N-Acetyl-D-glucosamine(anhydrous)N-Acetylmuramyl-tetrapeptide amidase
   N-Acetyl-D-glucosamine(anhydrous)N-Acetylmuramyl-tetrapeptide + H2O → L-alanine-D-glutamate-meso-2,6-diaminoheptanedioate-D-alanine + N-Acetyl-D-glucosamine(anhydrous)N-Acetylmuramic acid  (cytosol)
   Genes: WP_058952449.1

11. UDP-N-acetylmuramate:L-alanyl-gamma-D-glutamyl-meso-diaminopimelate-D-alanine ligase
   L-alanine-D-glutamate-meso-2,6-diaminoheptanedioate-D-alanine + ATP + UDP-N-acetylmuramate → ADP + H+ + Phosphate + UDP-N-acetylmuramoyl-L-alanyl-D-gamma-glutamyl-meso-2,6-diaminopimelate-D-alanine  (cytosol)
   Genes: WP_058952471.1

12. UDP-N-acetylmuramoyl-L-alanyl-D-gamma-glutamyl-meso-2,6-diaminopimelate-D-alanine L,D-carboxypeptidase
   H2O + UDP-N-acetylmuramoyl-L-alanyl-D-gamma-glutamyl-meso-2,6-diaminopimelate-D-alanine → D-Alanine + UDP-N-acetylmuramoyl-L-alanyl-D-gamma-glutamyl-meso-2,6-diaminopimelate  (cytosol)

13. N-Acetyl-D-glucosamine(anhydrous)N-Acetylmuramyl-tetrapeptide beta -1,4-N-acetylglucosaminidase
   N-Acetyl-D-glucosamine(anhydrous)N-Acetylmuramyl-tetrapeptide + H2O → N-Acetyl-D-glucosamine + 1,6-anhydrous-N-Acetylmuramyl-tetrapeptide  (cytosol)
   Genes: WP_010325905.1

14. Anhydrous-N-Acetylmuramyl-tetrapeptide amidase
   1,6-anhydrous-N-Acetylmuramyl-tetrapeptide + H2O → L-alanine-D-glutamate-meso-2,6-diaminoheptanedioate-D-alanine + 1,6-anhydrous-N-Acetylmuramate  (cytosol)
   Genes: WP_058952449.1

15. Murein D,D-endopeptidase (murein4px4p) (periplasm)
   H2O + Two disacharide linked murein units, tetrapeptide corsslinked tetrapeptide (A2pm->D-ala) (middle of chain) → Two linked disacharide tetrapeptide murein units (uncrosslinked, middle of chain)  (periplasm)
   Genes: WP_035330556.1

16. Murein lytic transglycosylase (murein4p4p) (periplasm)
   Two linked disacharide tetrapeptide murein units (uncrosslinked, middle of chain) → 2 N-Acetyl-D-glucosamine(anhydrous)N-Acetylmuramyl-tetrapeptide  (periplasm)
   Genes: WP_010326357.1 or WP_010326766.1 or WP_010327207.1 or WP_010327567.1 or WP_029575083.1 or WP_029575084.1

17. Murein L,D-endopeptidase (murein3px3p) (periplasm)
   H2O + Two disacharide linked murein units, tripeptide crosslinked tripeptide (A2pm->A2pm) (middle of chain) → Two linked disacharide tripeptide murein units (uncrosslinked, middle of chain)  (periplasm)
   Genes: WP_004691723.1 or WP_010326396.1 or WP_010327092.1 or WP_058951939.1 or WP_058951940.1

18. Murein lytic transglycosylase (murein3p3p) (periplasm)
   Two linked disacharide tripeptide murein units (uncrosslinked, middle of chain) → 2 N-Acetyl-D-glucosamine(anhydrous)N-Acetylmuramyl-tripeptide  (periplasm)
   Genes: WP_010326357.1 or WP_010326766.1 or WP_010327207.1 or WP_010327567.1 or WP_029575083.1 or WP_029575084.1

19. N-Acetyl-D-glucosamine(anhydrous)N-Acetylmuramyl-tripeptide amidase (periplasm)
   N-Acetyl-D-glucosamine(anhydrous)N-Acetylmuramyl-tripeptide + H2O → L-alanine-D-glutamate-meso-2,6-diaminoheptanedioate + N-Acetyl-D-glucosamine(anhydrous)N-Acetylmuramic acid  (periplasm)
   Genes: WP_024160906.1

20. GlcNAc-anhMurNAc tripeptide transport in via proton symport (periplasm)
   N-Acetyl-D-glucosamine(anhydrous)N-Acetylmuramyl-tripeptide [periplasm] + H+ [periplasm] → N-Acetyl-D-glucosamine(anhydrous)N-Acetylmuramyl-tripeptide [cytosol] + H+ [cytosol]
   Genes: WP_010326465.1 or WP_010326615.1

21. N-Acetyl-D-glucosamine(anhydrous)N-Acetylmuramyl-tripeptide amidase
   N-Acetyl-D-glucosamine(anhydrous)N-Acetylmuramyl-tripeptide + H2O → L-alanine-D-glutamate-meso-2,6-diaminoheptanedioate + N-Acetyl-D-glucosamine(anhydrous)N-Acetylmuramic acid  (cytosol)
   Genes: WP_058952449.1

22. UDP-N-acetylmuramate:L-alanyl-gamma-D-glutamyl-meso-diaminopimelate ligase
   L-alanine-D-glutamate-meso-2,6-diaminoheptanedioate + ATP + UDP-N-acetylmuramate → ADP + H+ + Phosphate + UDP-N-acetylmuramoyl-L-alanyl-D-gamma-glutamyl-meso-2,6-diaminopimelate  (cytosol)
   Genes: WP_058952471.1

23. N-Acetyl-D-glucosamine(anhydrous)N-Acetylmuramyl-tripeptide beta -1,4-N-acetylglucosaminidase
   N-Acetyl-D-glucosamine(anhydrous)N-Acetylmuramyl-tripeptide + H2O → N-Acetyl-D-glucosamine + 1,6-anhydrous-N-Acetylmuramyl-tripeptide  (cytosol)
   Genes: WP_010325905.1

24. Anhydrous-N-Acetylmuramyl-tripeptide amidase
   1,6-anhydrous-N-Acetylmuramyl-tripeptide + H2O → L-alanine-D-glutamate-meso-2,6-diaminoheptanedioate + 1,6-anhydrous-N-Acetylmuramate  (cytosol)
   Genes: WP_058952449.1

25. Murein L,D-endopeptidase (murein5px3p) (periplasm)
   H2O + Two disacharide linked murein units, pentapeptide corsslinked tripeptide (A2pm->A2pm) (middle of chain) → Two linked disacharide pentapeptide and tripeptide murein units (uncrosslinked, middle of chain)  (periplasm)
   Genes: WP_004691723.1 or WP_010326396.1 or WP_010327092.1 or WP_058951939.1 or WP_058951940.1

26. Murein lytic transglycosylase (murein4p3p) (periplasm)
   Two linked disacharide tetrapeptide and tripeptide murein units (uncrosslinked, middle of chain) → N-Acetyl-D-glucosamine(anhydrous)N-Acetylmuramyl-tripeptide + N-Acetyl-D-glucosamine(anhydrous)N-Acetylmuramyl-tetrapeptide  (periplasm)
   Genes: WP_010326357.1 or WP_010326766.1 or WP_010327207.1 or WP_010327567.1 or WP_029575083.1 or WP_029575084.1

Subsystem: Murein Recycling